# Cardiolipin Biosynthesis CL(i-12:0/i-21:0/a-13:0/a-15:0) (SMP0053991, PW054899)

Organism: Homo sapiens
Category: Disease

## Summary
Cardiolipin (CL) is an important component of the inner mitochondrial membrane where it constitutes about 20% of the total lipid composition. It is essential for the optimal function of numerous enzymes that are involved in mitochondrial energy metabolism. (Wikipedia) Cardiolipin biosynthesis occurs mainly in the mitochondria, but there also exists an alternative synthesis route for CDP-diacylglycerol that takes place in the endoplasmic reticulum. This second route may supplement this pathway. All membrane-localized enzymes are coloured dark green in the image. First, dihydroxyacetone phosphate (or glycerone phosphate) from glycolysis is used by the cytosolic enzyme glycerol-3-phosphate dehydrogenase [NAD(+)] to synthesize sn-glycerol 3-phosphate. Second, the mitochondrial outer membrane enzyme glycerol-3-phosphate acyltransferase esterifies an acyl-group to the sn-1 position of sn-glycerol 3-phosphate to form 1-acyl-sn-glycerol 3-phosphate (lysophosphatidic acid or LPA). Third, the enzyme 1-acyl-sn-glycerol-3-phosphate acyltransferase converts LPA into phosphatidic acid (PA or 1,2-diacyl-sn-glycerol 3-phosphate) by esterifying an acyl-group to the sn-2 position of the glycerol backbone. PA is then transferred to the inner mitochondrial membrane to continue cardiolipin synthesis. Fourth, magnesium-dependent phosphatidate cytidylyltransferase catalyzes the conversion of PA into CDP-diacylglycerol. Fifth, CDP-diacylglycerol--glycerol-3-phosphate 3-phosphatidyltransferase synthesizes phosphatidylglycerophosphate (PGP). Sixth, phosphatidylglycerophosphatase and protein-tyrosine phosphatase dephosphorylates PGP to form phosphatidylglycerol (PG). Last, cardiolipin synthase catalyzes the synthesis of cardiolipin by transferring a phosphatidyl group from a second CDP-diacylglycerol to PG. It requires a divalent metal cation cofactor. Newly synthesized cardiolipins undergo remodeling, a process carried out by the enzyme tafazzin. A mutated tafazzin gene disrupts this post-synthetic remodeling and causes Barth syndrome (BTHS), an X-linked human disease (PMID: 16973164). BTHS patients seem to lack acyl specificity and consequently, many potential cardiolipin species can exist (PMID: 16226238).

## Reactions and transport
1. NADH + Dihydroxyacetone phosphate + Hydrogen Ion => NAD + Glycerol 3-phosphate; catalysed by Glycerol-3-phosphate dehydrogenase [NAD(+)], cytoplasmic (GPD1)
2. Isododecanoyl-CoA + Glycerol 3-phosphate => Coenzyme A + LPA(i-12:0/0:0); catalysed by Glycerol-3-phosphate acyltransferase 1, mitochondrial (GPAM)
3. LPA(i-12:0/0:0) + Isoheneicosanoyl-CoA => Coenzyme A + PA(i-12:0/i-21:0); catalysed by 1-acyl-sn-glycerol-3-phosphate acyltransferase epsilon (AGPAT5)
4. Cytidine triphosphate + PA(i-12:0/i-21:0) => CDP-DG(i-12:0/i-21:0) + Pyrophosphate; catalysed by Phosphatidate cytidylyltransferase 2 (CDS2); EC 2.7.7.41
5. CDP-DG(i-12:0/i-21:0) + Glycerol 3-phosphate => Cytidine monophosphate + PGP(i-12:0/i-21:0); catalysed by CDP-diacylglycerol--glycerol-3-phosphate 3-phosphatidyltransferase, mitochondrial (PGS1); EC 2.7.8.5
6. Water + PGP(i-12:0/i-21:0) => Phosphate + PG(i-12:0/i-21:0); catalysed by Phosphatidylglycerophosphatase and protein-tyrosine phosphatase 1 (PTPMT1)
7. CDP-DG(a-13:0/a-15:0) + PG(i-12:0/i-21:0) => Cytidine monophosphate + CL(i-12:0/i-21:0/a-13:0/a-15:0); catalysed by Cardiolipin synthase (CRLS1)

## Linked pathways
Glycolysis via Dihydroxyacetone phosphate

## Proteins
Phosphatidate cytidylyltransferase 2 (CDS2, O95674); Cardiolipin synthase (CRLS1, Q9UJA2); CDP-diacylglycerol--glycerol-3-phosphate 3-phosphatidyltransferase, mitochondrial (PGS1, Q32NB8); Glycerol-3-phosphate acyltransferase 1, mitochondrial (GPAM, Q9HCL2); Glycerol-3-phosphate dehydrogenase [NAD(+)], cytoplasmic (GPD1, P21695); Phosphatidylglycerophosphatase and protein-tyrosine phosphatase 1 (PTPMT1, Q8WUK0); 1-acyl-sn-glycerol-3-phosphate acyltransferase epsilon (AGPAT5, Q9NUQ2)

## Metabolites
CDP-DG(a-13:0/a-15:0); CDP-DG(i-12:0/i-21:0); CL(i-12:0/i-21:0/a-13:0/a-15:0); Coenzyme A; Cytidine monophosphate; Cytidine triphosphate; Dihydroxyacetone phosphate; Glycerol 3-phosphate; Hydrogen Ion; Isododecanoyl-CoA; Isoheneicosanoyl-CoA; LPA(i-12:0/0:0); NAD; NADH; PA(i-12:0/i-21:0); PG(i-12:0/i-21:0); PGP(i-12:0/i-21:0); Phosphate; Pyrophosphate; Water

## References
PMID 16678169, PMID 21173190, PMID 22409430, PMID 18238778, PMID 16460752, PMID 24549054, PMID 7772607, PMID 14702039, PMID 17974005